One subsystem of 553199.9 (emmamglass/Bacterial_Pathogens_GENRE_Database), a genome-scale metabolic model of Cutibacterium acnes SK137: 21 reactions and 22 genes.
The model file names no subsystems; reactions are grouped by the subsystem or pathway that their identifiers have in BiGG, VMH, KEGG or MetaCyc, so a group may be only a fragment of its pathway.
The model names genes by KEGG entries, such as pak:HMPREF0675_4822. These are probably homologs, not this organism's own genes.

1. Serine Acetyltransferase, EC 2.3.1.30
   L-Serine + Acetyl-CoA <=> O-Acetyl-L-serine + CoA  (cytosol)
   Genes: pak:HMPREF0675_4822 or mpl:Mpal_1220 or hdl:HALDL1_12345

2. Cysteine Synthase, EC 2.5.1.47, 2.5.1.65
   H2S + O-Acetyl-L-serine => Acetate + L-Cysteine  (cytosol)
   Genes: pfla:Pflav_073950 or pac:PPA0963

3. L-Cysteine Hydrogen-Sulfide-Lyase (Deaminating; Pyruvate-Forming), EC 4.1.99.1, 4.4.1.1, 4.4.1.28
   H2O + L-Cysteine => NH3 + Pyruvate + H+ + H2S  (cytosol)
   Genes: mfs:MFS40622_1642 or fpe:Ferpe_0257 or tez:BKM78_06195

4. L-Cystine L-Cysteine-Lyase (Deaminating), EC 4.4.1.1, 4.4.1.8
   L-Cystine + H2O <=> Thiocysteine + NH3 + Pyruvate  (cytosol)
   Genes: fpe:Ferpe_0257 or tez:BKM78_06195

5. L-Cysteine:Nad+ Oxidoreductase, EC 1.8.1.6
   NAD + 2 L-Cysteine <=> NADH + H+ + L-Cystine  (cytosol)

6. 3-Mercaptolactate:NAD+ oxidoreductase, EC 1.1.1.27
   3-Mercaptolactate + NAD <=> Mercaptopyruvate + NADH + H+  (cytosol)
   Genes: pak:HMPREF0675_3945 or pac:PPA1952 or pak:HMPREF0675_3011

7. Homoserine O-Succinyltransferase, EC 2.3.1.46
   Succinyl-CoA + L-Homoserine => O-Succinyl-L-homoserine + CoA  (cytosol)
   Genes: pak:HMPREF0675_4282

8. Acetyl-CoA:L-homoserine O-acetyltransferase, EC 2.3.1.31
   Acetyl-CoA + L-Homoserine => O-Acetyl-L-homoserine + CoA  (cytosol)
   Genes: pak:HMPREF0675_4282

9. (R)-2-hydroxyacid:NAD+ oxidoreductase, EC 1.1.1.272, 1.1.1.337
   (2R)-3-Sulfolactate + NAD <=> 3-Sulfopyruvate + NADH + H+  (cytosol)
   Genes: pak:HMPREF0675_4794

10. Beta-cystathionase, EC 4.4.1.8
   H2O + (2R)-2-azaniumyl-4-{[(2R)-2-azaniumyl-2-carboxylatoethyl]sulfanyl}butanoate => NH3 + Pyruvate + Homocysteine  (cytosol)
   Genes: fpe:Ferpe_0257 or tez:BKM78_06195

11. 5-Methyltetrahydrofolate:L-homocysteine S-methyltransferase, EC 2.1.1.13
   5-Methyltetrahydrofolate + Homocysteine <=> L-Methionine + Tetrahydrofolate  (cytosol)
   Genes: daa:AKL17_2636

12. Methionine Adenosyltransferase, EC 2.5.1.6
   H2O + ATP + L-Methionine => Phosphate + PPi + S-Adenosyl-L-methionine + H+  (cytosol)
   Genes: pac:PPA1193

13. DNA (cytosine-5-)-methyltransferase, EC 2.1.1.37
   DNA cytosine + S-Adenosyl-L-methionine <=> DNA 5-methylcytosine + S-Adenosyl-homocysteine + H+  (cytosol)
   Genes: dsw:QR90_05065

14. S-Adenosyl-L-homocysteine homocysteinylribohydrolase, EC 3.2.2.9
   H2O + S-Adenosyl-homocysteine <=> S-Ribosylhomocysteine + Adenine  (cytosol)
   Genes: pac:PPA1093

15. 5'-methylthioadenosine nucleosidase, EC 3.2.2.16, 3.2.2.9
   5-Methylthioadenosine + H2O <=> 5-Methylthio-D-ribose + Adenine  (cytosol)
   Genes: pac:PPA1093

16. S-Methyl-5'-Thioadenosine:Phosphate S-Methyl-5-Thio-Alpha-D-Ribosyl-Transferase, EC 2.4.2.28
   methylthioribose-1-phosphate + Adenine => Phosphate + 5-Methylthioadenosine  (cytosol)
   Genes: thef:E1B22_09150

17. Putrescine Aminopropyltransferase, EC 2.5.1.16
   S-Adenosylmethioninamine + Putrescine <=> Spermidine + H+ + 5-Methylthioadenosine  (cytosol)
   Genes: pig:EGT29_20385

18. S-Adenosylmethioninamine:Spermidine 3-Aminopropyltransferase, EC 2.5.1.16, 2.5.1.22
   Spermine + H+ + 5-Methylthioadenosine <=> Spermidine + S-Adenosylmethioninamine  (cytosol)
   Genes: pig:EGT29_20385

19. S-(5-deoxy-D-ribos-5-yl)-L-homocysteine homocysteine-lyase[(4S)-4,5-dihydroxypentan-2,3-dione-forming], EC 4.4.1.21
   S-Ribosylhomocysteine => N-(3-Oxododecanoyl)homoserine lactone + Homocysteine  (cytosol)
   Genes: pak:HMPREF0675_3488 or pcn:TIB1ST10_02300

20. S-Adenosyl-L-homocysteine hydrolase, EC 3.3.1.1
   S-Adenosyl-homocysteine + H2O <=> Homocysteine + Adenosine  (cytosol)

21. L-Serine hydro-lyase (deaminating), EC 4.3.1.17
   L-Serine <=> Dehydroalanine + H2O  (cytosol)
   Genes: pad:TIIST44_06720

Genes: pak:HMPREF0675_4822, mpl:Mpal_1220, hdl:HALDL1_12345, pfla:Pflav_073950, pac:PPA0963, mfs:MFS40622_1642, fpe:Ferpe_0257, tez:BKM78_06195, pak:HMPREF0675_3945, pac:PPA1952, pak:HMPREF0675_3011, dsw:QR90_05065, daa:AKL17_2636, pac:PPA1093, pak:HMPREF0675_3488, pcn:TIB1ST10_02300, pak:HMPREF0675_4282, pak:HMPREF0675_4794, pig:EGT29_20385, pac:PPA1193, thef:E1B22_09150, pad:TIIST44_06720

Subsystem: Cysteine and methionine metabolism